A KEGG organism pathway
Organism: Streptococcus agalactiae 2-22 (serotype Ib) (Prokaryotes > Bacteria > Bacilli > Streptococcus)
Derived from the reference map by orthology, which does not show that the pathway is active here.

Reactions:
  Benzoyl phosphate => Benzoate. Benzoyl phosphate + H2O <=> Benzoate + Orthophosphate (R01421, EC 3.6.1.7). Catalysed by acylphosphatase: GBS222_1339.
  Benzamide => Benzoate. Benzamide + H2O <=> Benzoate + Ammonia (R05590, EC 3.5.1.4). Catalysed by amidase: GBS222_1222.

This pathway is Aminobenzoate degradation - Streptococcus agalactiae 2-22 (serotype Ib).
KEGG pathway sagl00627
Class: Metabolism > Xenobiotics biodegradation and metabolism
